Purine metabolism in Streptomyces leeuwenhoekii
Subsystem of KBase model GCF_001013905.1, a genome-scale metabolic model of Streptomyces leeuwenhoekii. It holds 63 reactions and 67 genes.
The model file names no subsystems; reactions are grouped by the subsystem or pathway that their identifiers have in BiGG, VMH, KEGG or MetaCyc, so a group may be only a fragment of its pathway.

- H2O + Guanosine 3',5'-bis(diphosphate) → PPi + GDP in the cytosol. guanosine-3',5'-bis(diphosphate) 3'-diphosphohydrolase (EC 3.1.7.2), encoded by ABM27_RS24265.
- ATP + AMP + H+ ⇌ 2 ADP in the cytosol. ATP:AMP phosphotransferase (EC 2.7.4.3), encoded by ABM27_RS15875.
- H+ + 5'-Phosphoribosyl-4-carboxy-5-aminoimidazole → CO2 + AIR in the cytosol. 1-(5-Phospho-D-ribosyl)-5-amino-4-imidazolecarboxylate carboxy-lyase (EC 4.1.1.21), encoded by (ABM27_RS22215 and ABM27_RS22220) or ABM27_RS22215 or ABM27_RS22220.
- ATP + 5'-Phosphoribosylformylglycinamidine ⇌ ADP + Phosphate + H+ + AIR in the cytosol. 2-(Formamido)-N1-(5-phosphoribosyl)acetamidine cyclo-ligase (ADP-forming) (EC 6.3.3.1), encoded by ABM27_RS19895.
- H2O + dGMP → Phosphate + Deoxyguanosine in the cytosol. 2'-Deoxyguanosine 5'-monophosphate phosphohydrolase (EC 3.1.3.5), encoded by ABM27_RS20195.
- Phosphate + Deoxyguanosine ⇌ Guanine + deoxyribose-1-phosphate in the cytosol. Deoxyguanosine:orthophosphate ribosyltransferase (EC 2.4.2.1, 2.4.2.4), encoded by ABM27_RS14980.
- Phosphate + Guanosine ⇌ Guanine + Ribose 1-phosphate in the cytosol. guanosine:phosphate alpha-D-ribosyltransferase (EC 2.4.2.1, 2.4.2.15), encoded by ABM27_RS14980.
- PRPP + Guanine → PPi + H+ + GMP in the cytosol. GMP:diphosphate 5-phospho-alpha-D-ribosyltransferase (EC 2.4.2.22, 2.4.2.7, 2.4.2.8), encoded by ABM27_RS17305 or ABM27_RS18245.
- H2O + GMP → Phosphate + Guanosine in the cytosol. Guanosine 5'-monophosphate phosphohydrolase (EC 3.1.3.5), encoded by ABM27_RS20195.
- H2O + Guanosine ⇌ D-Ribose + Guanine in the cytosol. Guanosine ribohydrolase (EC 3.2.2.1, 3.2.2.8), encoded by ABM27_RS18530.
- H2O + Adenosine ⇌ D-Ribose + Adenine in the cytosol. Adenosine ribohydrolase (EC 3.2.2.1, 3.2.2.7, 3.2.2.8), encoded by ABM27_RS18530.
- H2O + Xanthosine ⇌ D-Ribose + XAN in the cytosol. Xanthosine ribohydrolase (EC 3.2.2.1, 3.2.2.8), encoded by ABM27_RS18530.
- H2O + Inosine ⇌ D-Ribose + HYXN in the cytosol. Inosine ribohydrolase (EC 3.2.2.1, 3.2.2.2, 3.2.2.8), encoded by ABM27_RS18530.
- PRPP + HYXN → PPi + H+ + IMP in the cytosol. IMP:diphosphate phospho-D-ribosyltransferase (EC 2.4.2.8), encoded by ABM27_RS17305.
- GTP + L-Aspartate + IMP → Phosphate + GDP + 2 H+ + Adenylosuccinate in the cytosol. IMP:L-aspartate ligase (GDP-forming) (EC 6.3.4.4), encoded by ABM27_RS17995.
- Adenylosuccinate ⇌ AMP + Fumarate in the cytosol. N6-(1,2-dicarboxyethyl)AMP AMP-lyase (fumarate-forming) (EC 4.3.2.2), encoded by ABM27_RS30260.
- SAICAR ⇌ H+ + Fumarate + AICAR in the cytosol. 1-(5'-Phosphoribosyl)-5-amino-4-(N-succinocarboxamide)-imidazole AMP-lyase (EC 4.3.2.2), encoded by ABM27_RS30260.
- 10-Formyltetrahydrofolate + AICAR ⇌ Tetrahydrofolate + FAICAR in the cytosol. 10-Formyltetrahydrofolate:5'-phosphoribosyl-5-amino-4-imidazolecarboxamide formyltransferase (EC 2.1.2.3), encoded by ABM27_RS15485.
- 10-Formyltetrahydrofolate + GAR ⇌ H+ + Tetrahydrofolate + N-Formyl-GAR in the cytosol. 10-Formyltetrahydrofolate:5'-phosphoribosylglycinamide formyltransferase (EC 2.1.2.2), encoded by ABM27_RS15490.
- H2O + ATP + L-Glutamine + N-Formyl-GAR → ADP + Phosphate + L-Glutamate + H+ + 5'-Phosphoribosylformylglycinamidine in the cytosol. 5'-Phosphoribosylformylglycinamide:L-glutamine amido-ligase (ADP-forming) (EC 6.3.5.3), encoded by ABM27_RS19865 and ABM27_RS19875 and ABM27_RS19870.
- H2O + IMP ⇌ FAICAR in the cytosol. IMP 1,2-hydrolase (decyclizing) (EC 2.1.2.3, 3.5.4.10), encoded by ABM27_RS15485.
- H2O + IMP → Phosphate + Inosine in the cytosol. Inosine 5'-monophosphate phosphohydrolase (EC 3.1.3.5, 3.1.3.99), encoded by ABM27_RS20195.
- Phosphate + Inosine ⇌ HYXN + Ribose 1-phosphate in the cytosol. inosine:phosphate alpha-D-ribosyltransferase (EC 2.4.2.1, 2.4.2.15), encoded by ABM27_RS14980.
- H2O + NAD + HYXN ⇌ NADH + H+ + XAN in the cytosol. hypoxanthine:NAD+ oxidoreductase (EC 1.17.1.4), encoded by (ABM27_RS03560 and ABM27_RS30990) or (ABM27_RS08670 and ABM27_RS22820) or (ABM27_RS22810 and ABM27_RS08680) or (ABM27_RS22815 and ABM27_RS08675).
- H2O + NAD + XAN → NADH + H+ + Urate in the cytosol. xanthine:NAD+ oxidoreductase (EC 1.1.1.204, 1.17.1.4), encoded by (ABM27_RS03560 and ABM27_RS30990) or (ABM27_RS08670 and ABM27_RS22820 and ABM27_RS22810 and ABM27_RS08675 and ABM27_RS22815 and ABM27_RS08680).
- H2O + O2 + Urate ⇌ H2O2 + 5-Hydroxyisourate in the cytosol. Urate:oxygen oxidoreductase (EC 1.7.3.3), encoded by ABM27_RS15255.
- PRPP + XAN → PPi + H+ + XMP in the cytosol. XMP:pyrophosphate phosphoribosyltransferase (EC 2.4.2.22, 2.4.2.8), encoded by ABM27_RS17305 or ABM27_RS18245.
- H2O + ATP + L-Glutamine + XMP → PPi + AMP + L-Glutamate + 3 H+ + GMP in the cytosol. Xanthosine-5'-phosphate:L-glutamine amido-ligase (AMP-forming) (EC 6.3.5.2), encoded by ABM27_RS15615 and ABM27_RS07270.
- ATP + H+ + GMP ⇌ ADP + GDP in the cytosol. ATP:GMP phosphotransferase (EC 2.7.4.8), encoded by ABM27_RS29355.
- H2O + XMP → Phosphate + Xanthosine in the cytosol. Xanthosine 5'-phosphate phosphohydrolase (EC 3.1.3.5), encoded by ABM27_RS20195.
- Phosphate + Xanthosine ⇌ XAN + Ribose 1-phosphate in the cytosol. Xanthosine:orthophosphate ribosyltransferase (EC 2.4.2.-, 2.4.2.1), encoded by ABM27_RS14980.
- Phosphate + Adenosine ⇌ Adenine + Ribose 1-phosphate in the cytosol. Adenosine:phosphate alpha-D-ribosyltransferase (EC 2.4.2.1), encoded by ABM27_RS14980.
- PRPP + Adenine → PPi + AMP + H+ in the cytosol. AMP:diphosphate phospho-D-ribosyltransferase (EC 2.4.2.7, 2.4.2.8), encoded by ABM27_RS29190.
- Phosphate + Deoxyadenosine ⇌ Adenine + deoxyribose-1-phosphate in the cytosol. Deoxyadenosine:orthophosphate ribosyltransferase (EC 2.4.2.1), encoded by ABM27_RS14980.
- Phosphate + Deoxyinosine ⇌ HYXN + deoxyribose-1-phosphate in the cytosol. Deoxyinosine:orthophosphate ribosyltransferase (EC 2.4.2.1, 2.4.2.4), encoded by ABM27_RS14980.
- H2O + NAD + IMP ⇌ NADH + H+ + XMP in the cytosol. IMP:NAD+ oxidoreductase (EC 1.1.1.205), encoded by ABM27_RS29410 and ABM27_RS15675.
- H2O + H+ + Guanine → NH3 + XAN in the cytosol. Guanine aminohydrolase (EC 3.5.4.3), encoded by ABM27_RS08475.
- H2O + Allantoate ⇌ Urea + Ureidoglycolate in the cytosol. Allantoate amidinohydrolase (EC 3.5.3.4), encoded by ABM27_RS08315.
- H2O + 2 H+ + Urea → CO2 + 2 NH3 in the cytosol. Urea amidohydrolase (EC 3.5.1.5), encoded by (ABM27_RS30405 and ABM27_RS11810 and ABM27_RS11805 and ABM27_RS30415 and ABM27_RS30410) or (ABM27_RS30425 and ABM27_RS30430 and ABM27_RS30420).
- 5-Hydroxy-2-oxo-4-ureido-2,5-dihydro-1H-imidazole-5-carboxylate → CO2 + (R)-Allantoin in the cytosol. rxn04457, no gene assigned.
- H2O + L-Glutamine + PRPP → PPi + L-Glutamate + H+ + 5-Phosphoribosylamine in the cytosol. 5-phosphoribosylamine:diphosphate phospho-alpha-D-ribosyltransferase (glutamate-amidating) (EC 2.4.2.14), encoded by ABM27_RS19890.
- ATP + Glycine + 5-Phosphoribosylamine → ADP + Phosphate + H+ + GAR in the cytosol. 5-Phospho-D-ribosylamine:glycine ligase (ADP-forming) (EC 6.3.4.13), encoded by ABM27_RS19805.
- ATP + GDP ⇌ ADP + GTP in the cytosol. ATP:GDP phosphotransferase (EC 2.7.4.6), encoded by ABM27_RS24330.
- H2O + AMP → Phosphate + Adenosine in the cytosol. Adenosine 5'-monophosphate phosphohydrolase (EC 3.1.3.5), encoded by ABM27_RS20195.
- ATP + Adenosine ⇌ ADP + AMP + H+ in the cytosol. ATP:adenosine 5'-phosphotransferase (EC 2.7.1.20, 2.7.1.74), encoded by ABM27_RS26095.
- H2O + H+ + Adenosine → NH3 + Inosine in the cytosol. Adenosine aminohydrolase (EC 3.5.4.4), encoded by ABM27_RS24625 and ABM27_RS11215 and ABM27_RS16125 and ABM27_RS15060 and ABM27_RS29975 and ABM27_RS33485.
- ATP + H+ + dGMP ⇌ ADP + dGDP in the cytosol. ATP:(d)GMP phosphotransferase (EC 2.7.4.12, 2.7.4.8), encoded by ABM27_RS29355.
- ATP + dGDP ⇌ ADP + dGTP in the cytosol. ATP:dGDP phosphotransferase (EC 2.7.4.6), encoded by ABM27_RS24330.
- ATP + L-Aspartate + 5'-Phosphoribosyl-4-carboxy-5-aminoimidazole → ADP + Phosphate + H+ + SAICAR in the cytosol. 1-(5-Phosphoribosyl)-5-amino-4-carboxyimidazole:L-aspartate ligase (ADP-forming) (EC 6.3.2.6), encoded by ABM27_RS19820.
- ATP + IDP ⇌ ADP + ITP in the cytosol. ATP:IDP phosphotransferase (EC 2.7.4.6), encoded by ABM27_RS24330.
- H2O + ADPribose → AMP + 2 H+ + ribose-5-phosphate in the cytosol. ADPribose ribophosphohydrolase (EC 3.6.1.-, 3.6.1.13, 3.6.1.21), encoded by ABM27_RS27980 and ABM27_RS05700.
- ADP + trdrd → H2O + dADP + trdox in the cytosol. 2'-Deoxyadenosine 5'-diphosphate:oxidized-thioredoxin 2'-oxidoreductase (EC 1.17.4.1), encoded by ABM27_RS13765 or ABM27_RS13760.
- ATP + H+ + dAMP ⇌ ADP + dADP in the cytosol. ATP:dAMP phosphotransferase (EC 2.7.4.11, 2.7.4.3), encoded by ABM27_RS15875.
- ATP + dADP ⇌ ADP + dATP in the cytosol. ATP:dADP phosphotransferase (EC 2.7.4.6), encoded by ABM27_RS24330.
- ATP + Sulfate ⇌ PPi + APS in the cytosol. ATP:sulfate adenylyltransferase (EC 2.7.7.4), encoded by ABM27_RS09035 or (ABM27_RS09040 and ABM27_RS09045).
- ATP + APS ⇌ ADP + 3-phosphoadenylylsulfate + H+ in the cytosol. ATP:adenylylsulfate 3'-phosphotransferase (EC 2.7.1.25), encoded by ABM27_RS09030.
- ATP + GTP ⇌ AMP + 2 H+ + Guanosine 5'-triphosphate,3'-diphosphate in the cytosol. ATP:GTP 3'-diphosphotransferase (EC 2.7.6.5), encoded by (ABM27_RS10515 and ABM27_RS29195) or ABM27_RS17790.
- ATP → PPi + H+ + cAMP in the cytosol. ATP diphosphate-lyase (cyclizing; 3',5'-cyclic-AMP-forming) (EC 4.6.1.1), encoded by (ABM27_RS18960 and ABM27_RS03715) or (ABM27_RS18960 and ABM27_RS03715).
- H2O + 2',3'-Cyclic AMP → H+ + 3'-AMP in the cytosol. 2',3'-Cyclic AMP 3'-nucleotidohydrolase (EC 3.1.4.16), encoded by ABM27_RS26805.
- H2O + 2',3'-Cyclic GMP → H+ + Gp in the cytosol. 2',3'-Cyclic GMP 3'-nucleotidohydrolase (EC 3.1.4.16), encoded by ABM27_RS26805.
- H2O + dAMP → Phosphate + Deoxyadenosine in the cytosol. 2'-Deoxyadenosine 5'-monophosphate phosphohydrolase (EC 3.1.3.5), encoded by ABM27_RS20195.
- H2O + H+ + Deoxyadenosine → NH3 + Deoxyinosine in the cytosol. Deoxyadenosine aminohydrolase (EC 3.5.4.4), encoded by ABM27_RS24625 and ABM27_RS16125 and ABM27_RS15060 and ABM27_RS11215 and ABM27_RS29975 and ABM27_RS33485.
- GDP + trdrd → H2O + dGDP + trdox in the cytosol. 2'-Deoxyguanosine 5'-diphosphate:oxidized-thioredoxin 2'-oxidoreductase (EC 1.17.4.1), encoded by ABM27_RS13765 or ABM27_RS13760.

Genes: ABM27_RS17305, ABM27_RS14980, ABM27_RS30260, ABM27_RS03560, ABM27_RS30990, ABM27_RS08670, ABM27_RS22820, ABM27_RS22810, ABM27_RS08680, ABM27_RS22815, ABM27_RS08675, ABM27_RS15255, ABM27_RS09030, ABM27_RS24265, ABM27_RS15875, ABM27_RS20195, ABM27_RS22215, ABM27_RS22220, ABM27_RS15615, ABM27_RS07270, ABM27_RS08315, ABM27_RS18530, ABM27_RS29190, ABM27_RS19890, ABM27_RS24330, ABM27_RS17995, ABM27_RS29355, ABM27_RS18245, ABM27_RS19820, ABM27_RS15485, ABM27_RS27980, ABM27_RS05700, ABM27_RS19805, ABM27_RS13765, ABM27_RS13760, ABM27_RS09035, ABM27_RS09040, ABM27_RS09045, ABM27_RS10515, ABM27_RS29195, ABM27_RS17790, ABM27_RS18960, ABM27_RS03715, ABM27_RS30405, ABM27_RS11810, ABM27_RS11805, ABM27_RS30415, ABM27_RS30410, ABM27_RS30425, ABM27_RS30430, ABM27_RS30420, ABM27_RS19895, ABM27_RS26805, ABM27_RS29410, ABM27_RS15675, ABM27_RS19865, ABM27_RS19875, ABM27_RS19870, ABM27_RS26095, ABM27_RS08475, ABM27_RS15490, ABM27_RS24625, ABM27_RS16125, ABM27_RS15060, ABM27_RS11215, ABM27_RS29975, ABM27_RS33485